NP_bin_15_pep (JianfengLiu1/Biohydrogen_GEMs_iMeta): Purine metabolism
Organism: an organism or community that the file does not name
4 reactions and 1 gene.
The model file names no subsystems; reactions are grouped by the subsystem or pathway that their identifiers have in BiGG, VMH, KEGG or MetaCyc, so a group may be only a fragment of its pathway.

reaction | equation | compartment | EC | gene rule | PMID
AP3S | ADP + ATP + 4 H+ -> P1,P3-Bis(5-adenosyl) triphosphate + Diphosphate | cytosol | - | NP_bin_15_GM001494 | -
TPHAP | H2O + P1,P3-Bis(5-adenosyl) triphosphate -> ADP + AMP + 5 H+ | cytosol | - | - | -
GNNUC: Ribosylpyrimidine nucleosidase | Guanosine + H2O -> Guanine + D-Ribose | cytosol | 3.2.2.1, 3.2.2.8 | - | -
R1PI | 2-Deoxy-D-ribose 1-phosphate + 2 H+ <-> 2-deoxy-alpha-D-ribose 1-phosphate | cytosol | - | - | -